A KEGG organism pathway
Organism: Kribbella qitaiheensis (Prokaryotes > Bacteria > Actinomycetota > Kribbella)
Projected from a reference pathway through KEGG orthologs, so not all of it need apply to this organism.

Reaction sequence 1:
1) alpha-D-Glucose => alpha-D-Glucose 6-phosphate. ATP + alpha-D-Glucose <=> ADP + alpha-D-Glucose 6-phosphate (R01786, EC 2.7.1.2). Catalysed by glucokinase: F1D05_13965, F1D05_30420, F1D05_34570.
2) alpha-D-Glucose 6-phosphate => D-Glucose 1-phosphate. D-Glucose 1-phosphate <=> alpha-D-Glucose 6-phosphate (R00959, EC 5.4.2.2). Catalysed by phosphoglucomutase: F1D05_37885.
3) D-Glucose 1-phosphate => UDP-glucose. UTP + D-Glucose 1-phosphate <=> Diphosphate + UDP-glucose (R00289, EC 2.7.7.9). Catalysed by UTP--glucose-1-phosphate uridylyltransferase: F1D05_13375.

Reaction sequence 2:
1) D-Fructose 6-phosphate <=> D-Mannose 6-phosphate. D-Mannose 6-phosphate <=> D-Fructose 6-phosphate (R00772, EC 5.3.1.8). Catalysed by mannose-6-phosphate isomerase: manA (F1D05_27485).
2) D-Mannose 6-phosphate <=> D-Mannose 1-phosphate (R01818, EC 5.4.2.8). Catalysed by phosphomannomutase: F1D05_10445, F1D05_26775, F1D05_27470.
3) D-Mannose 1-phosphate => GDP-mannose. GTP + D-Mannose 1-phosphate <=> Diphosphate + GDP-mannose (R00885, EC 2.7.7.13). Catalysed by mannose-1-phosphate guanylyltransferase: F1D05_27390.

Reaction sequence 3 (genes listed for only part of it):
1) D-Fructose 6-phosphate => D-Glucosamine 6-phosphate. L-Glutamine + D-Fructose 6-phosphate <=> L-Glutamate + D-Glucosamine 6-phosphate (R00768, EC 2.6.1.16). Catalysed by glutamine---fructose-6-phosphate transaminase (isomerizing): glmS (F1D05_07400), F1D05_18420, F1D05_30425.
2) D-Glucosamine 6-phosphate => alpha-D-Glucosamine 1-phosphate. Reaction R02060. No gene is listed for this step.
3) alpha-D-Glucosamine 1-phosphate => N-Acetyl-alpha-D-glucosamine 1-phosphate. Acetyl-CoA + alpha-D-Glucosamine 1-phosphate <=> CoA + N-Acetyl-alpha-D-glucosamine 1-phosphate (R05332, EC 2.3.1.157). Catalysed by bifunctional UDP-N-acetylglucosamine pyrophosphorylase / glucosamine-1-phosphate N-acetyltransferase: glmU (F1D05_12795).
4) N-Acetyl-alpha-D-glucosamine 1-phosphate => UDP-N-acetyl-alpha-D-glucosamine. UTP + N-Acetyl-alpha-D-glucosamine 1-phosphate <=> Diphosphate + UDP-N-acetyl-alpha-D-glucosamine (R00416, EC 2.7.7.23). Catalysed by bifunctional UDP-N-acetylglucosamine pyrophosphorylase / glucosamine-1-phosphate N-acetyltransferase: glmU.
5) UDP-N-acetyl-alpha-D-glucosamine => UDP-N-acetyl-3-(1-carboxyvinyl)-D-glucosamine. Phosphoenolpyruvate + UDP-N-acetyl-alpha-D-glucosamine <=> UDP-N-acetyl-3-(1-carboxyvinyl)-D-glucosamine + Orthophosphate (R00660, EC 2.5.1.7). Catalysed by UDP-N-acetylglucosamine 1-carboxyvinyltransferase: murA (F1D05_07530), F1D05_32425.
6) UDP-N-acetyl-3-(1-carboxyvinyl)-D-glucosamine => UDP-N-acetylmuramate. Reaction R03191 or R03192. No gene is listed for this step.

Reaction sequence 4 (genes listed for only part of it):
1) D-Glucose 1-phosphate => dTDP-glucose. dTTP + D-Glucose 1-phosphate <=> Diphosphate + dTDP-glucose (R02328, EC 2.7.7.24). Catalysed by glucose-1-phosphate thymidylyltransferase: rfbA (F1D05_22735).
2) dTDP-glucose => dTDP-4-oxo-6-deoxy-D-glucose. dTDP-glucose <=> dTDP-4-oxo-6-deoxy-D-glucose + H2O (R06513, EC 4.2.1.46). Catalysed by dTDP-glucose 4,6-dehydratase: F1D05_03600, rfbB (F1D05_36815).
3) dTDP-4-oxo-6-deoxy-D-glucose => dTDP-4-dehydro-beta-L-rhamnose. Reaction R06514. No gene is listed for this step.
4) dTDP-4-dehydro-beta-L-rhamnose => dTDP-L-rhamnose. Reaction R02777. No gene is listed for this step.

Further reactions:
* UDP-N-acetyl-alpha-D-glucosamine => UDP-2-acetamido-2,6-dideoxy-beta-L-arabino-hexos-4-ulose. UDP-N-acetyl-alpha-D-glucosamine <=> UDP-2-acetamido-2,6-dideoxy-beta-L-arabino-hexos-4-ulose + H2O (R09697, EC 4.2.1.115). Catalysed by UDP-N-acetylglucosamine 4,6-dehydratase: pseB (F1D05_23150).
* D-Ribulose 5-phosphate => D-Arabinose 5-phosphate. D-Arabinose 5-phosphate <=> D-Ribulose 5-phosphate (R01530, EC 5.3.1.13). Catalysed by arabinose-5-phosphate isomerase: F1D05_11830.
* 1,6-Anhydro-N-acetyl-beta-muramate => N-Acetylmuramic acid 6-phosphate. ATP + 1,6-Anhydro-N-acetyl-beta-muramate + H2O <=> ADP + N-Acetylmuramic acid 6-phosphate (R12755, EC 2.7.1.170). Catalysed by anhydro-N-acetylmuramic acid kinase: F1D05_19030.
* UDP-glucose => UDP-glucuronate. UDP-glucose + H2O + 2 NAD+ <=> UDP-glucuronate + 2 NADH + 2 H+ (R00286, EC 1.1.1.22). Catalysed by UDPglucose 6-dehydrogenase: F1D05_27170.
* alpha-D-Galactose => alpha-D-Galactose 1-phosphate. ATP + alpha-D-Galactose <=> ADP + alpha-D-Galactose 1-phosphate (R01092, EC 2.7.1.6). Catalysed by galactokinase: galK (F1D05_26295).
* UDP-N-acetyl-alpha-D-glucosamine <=> UDP-N-acetyl-D-mannosamine (R00420, EC 5.1.3.14). Catalysed by UDP-N-acetylglucosamine 2-epimerase (non-hydrolysing): F1D05_28830.
* UDP-glucose <=> UDP-alpha-D-galactose (R00291, EC 5.1.3.2). Catalysed by UDP-glucose 4-epimerase: F1D05_16635, galE (F1D05_27320).
* D-Glucose 1-phosphate => ADP-glucose. ATP + D-Glucose 1-phosphate <=> Diphosphate + ADP-glucose (R00948, EC 2.7.7.27). Catalysed by glucose-1-phosphate adenylyltransferase: glgC (F1D05_11690).
* dTDP-6-deoxy-beta-L-talose <=> dTDP-L-rhamnose (R10279, EC 5.1.3.25). Catalysed by dTDP-L-rhamnose 4-epimerase: F1D05_00225.
* alpha-D-Glucose 6-phosphate <=> D-Fructose 6-phosphate (R13199, EC 5.3.1.9). Catalysed by glucose-6-phosphate isomerase: F1D05_03360.
* D-Fructose => D-Fructose 6-phosphate. ATP + D-Fructose <=> ADP + D-Fructose 6-phosphate (R00760, EC 2.7.1.4). Catalysed by fructokinase: F1D05_12180.

Name of this pathway: Biosynthesis of nucleotide sugars - Kribbella qitaiheensis
KEGG pathway kqi01250
Class: Pathway map

Modules complete in this genome:
* UDP-Glc biosynthesis, Glc => UDP-Glc (M00549)
* GDP-Man biosynthesis, Fru-6P => GDP-Man (M01000)
